Aminoacyl-tRNA biosynthesis in Pelagibacter ubique (strain HTCC1062)
Subsystem of Path2Models BMID000000141928, a genome-scale metabolic model of Pelagibacter ubique (strain HTCC1062). It holds 22 reactions and 24 genes.
The model assigns no subsystems; reactions are grouped by the KEGG pathway of their KEGG reaction, so a group may be only a fragment of its pathway. Arrows are two-way because the pipeline did not curate directions.

1. 10-Formyltetrahydrofolate:L-methionyl-tRNA N-formyltransferase, EC 2.1.2.9
   (6S)-5,6,7,8-tetrahydrofolate + N-formylmethionyl-tRNA(fMet) <=> 10-formyltetrahydrofolate(2-) + Met-tRNA(Met)  (intracellular)
   Genes: fmt
   KEGG R03940

2. L-Methionine:tRNAMet ligase (AMP-forming), EC 6.1.1.10
   H(+) + diphosphate(3-) + AMP + Met-tRNA(Met) <=> ATP + L-methionine zwitterion + tRNA(Met)  (intracellular)
   Genes: metG
   KEGG R03659

3. L-Cysteine:tRNA(Cys) ligase (AMP-forming), EC 6.1.1.16
   H(+) + ATP + L-cysteine zwitterion + tRNA(Cys) <=> diphosphate(3-) + AMP + L-cysteinyl-tRNA(Cys)  (intracellular)
   Genes: cysS
   KEGG R03650

4. L-glutamate:tRNA(Glu) ligase (AMP-forming), EC 6.1.1.17, 6.1.1.24
   ATP + L-glutamate + tRNA(Glu) <=> diphosphate(3-) + AMP + L-glutamyl-tRNA(Glu)  (intracellular)
   Genes: gltX
   KEGG R05578

5. Glu-tRNA(Gln):L-glutamine amido-ligase(ADP-forming), EC 6.3.5.7
   H2O + ATP + L-glutamine zwitterion + L-glutamyl-tRNA(Glu) <=> 2 H(+) + ADP + L-glutamate + Gln-tRNA(Gln) + phosphate  (intracellular)
   Genes: gatB or gatA or gatC
   KEGG R03905

6. Asp-tRNA(Asn):L-glutamine amido-ligase (ADP-forming), EC 6.3.5.6
   H2O + ATP + L-glutamine zwitterion + L-aspartyl-tRNA(Asn) <=> 2 H(+) + ADP + L-glutamate + Asn-tRNA(Asn) + phosphate  (intracellular)
   Genes: gatB or gatA or gatC
   KEGG R04212

7. L-Isoleucine:tRNA(Ile) ligase (AMP-forming), EC 6.1.1.5
   H(+) + diphosphate(3-) + AMP + L-isoleucyl-tRNA(Ile) <=> L-isoleucine zwitterion + ATP + tRNA(Ile)  (intracellular)
   Genes: ileS
   KEGG R03656

8. L-Histidine:tRNA(His) ligase (AMP-forming), EC 6.1.1.21
   H(+) + diphosphate(3-) + AMP + L-histidyl-tRNA(His) <=> L-histidine zwitterion + ATP + tRNA(His)  (intracellular)
   Genes: hisS
   KEGG R03655

9. L-Phenylalanine:tRNA(Ala) ligase (AMP-forming), EC 6.1.1.20
   H(+) + diphosphate(3-) + AMP + L-phenylalanyl-tRNA(Phe) <=> ATP + tRNA(Phe) + L-phenylalanine  (intracellular)
   Genes: pheS or pheT
   KEGG R03660

10. L-Arginine:tRNA(Arg) ligase (AMP-forming), EC 6.1.1.19
   2 H(+) + diphosphate(3-) + AMP + Arg-tRNA(Arg) <=> ATP + L-argininium(1+) + tRNA(Arg)  (intracellular)
   Genes: argS
   KEGG R03646

11. glycine:tRNA(Gly) ligase (AMP-forming), EC 6.1.1.14
   H(+) + diphosphate(3-) + AMP + glycyl-tRNA(Gly) <=> glycine + ATP + tRNA(Gly)  (intracellular)
   Genes: SAR11_RS03135 or glyS
   KEGG R03654

12. L-Aspartate:tRNA(Asp) ligase (AMP-forming), EC 6.1.1.12, 6.1.1.23
   ATP + L-aspartate(1-) + tRNA(Asp) <=> diphosphate(3-) + AMP + L-aspartyl-tRNA(Asn)  (intracellular)
   Genes: aspS
   KEGG R05577

13. L-Serine:tRNA(Ser) ligase (AMP-forming), EC 6.1.1.11
   H(+) + diphosphate(3-) + AMP + L-seryl-tRNA(Ser) <=> ATP + L-serine + tRNA(Ser)  (intracellular)
   Genes: serS
   KEGG R03662

14. L-serine:tRNASec ligase (AMP-forming), EC 6.1.1.11
   H(+) + ATP + L-serine + tRNA(Sec) <=> diphosphate(3-) + AMP + L-seryl-tRNA(Sec)  (intracellular)
   Genes: serS
   KEGG R08218

15. L-Valine:tRNAVal ligase (AMP-forming), EC 6.1.1.9
   H(+) + diphosphate(3-) + AMP + L-valyl-tRNA(Val) <=> L-valine zwitterion + ATP + tRNA(Val)  (intracellular)
   Genes: SAR11_RS04800
   KEGG R03665

16. L-Alanine:tRNA(Ala) ligase (AMP-forming), EC 6.1.1.7
   H(+) + diphosphate(3-) + AMP + Ala-tRNA(Ala) <=> ATP + L-alanine zwitterion + tRNA(Ala)  (intracellular)
   Genes: alaS
   KEGG R03038

17. L-Lysine:tRNALys ligase (AMP-forming), EC 6.1.1.6
   H(+) + ATP + L-lysinium(1+) + MNXM95609 <=> diphosphate(3-) + AMP + L-lysyl-tRNA(Lys)  (intracellular)
   Genes: SAR11_RS01050
   KEGG R03658

18. L-Leucine:tRNA(Leu) ligase (AMP-forming), EC 6.1.1.4
   H(+) + diphosphate(3-) + AMP + Leu-tRNA(Leu) <=> L-leucine zwitterion + ATP + tRNA(Leu)  (intracellular)
   Genes: leuS
   KEGG R03657

19. L-Threonine:tRNA(Thr) ligase (AMP-forming), EC 6.1.1.3
   H(+) + diphosphate(3-) + AMP + L-threonyl-tRNA(Thr) <=> L-threonine zwitterion + ATP + tRNA(Thr)  (intracellular)
   Genes: thrS
   KEGG R03663

20. L-Tryptophan -tRNA(Trp) ligase (AMP-forming), EC 6.1.1.2
   H(+) + diphosphate(3-) + AMP + L-tryptophyl-tRNA(Trp) <=> ATP + tRNA(Trp) + L-tryptophan zwitterion  (intracellular)
   Genes: trpS
   KEGG R03664

21. L-Tyrosine:tRNA(Tyr) ligase (AMP-forming), EC 6.1.1.1
   H(+) + diphosphate(3-) + AMP + L-tyrosyl-tRNA(Tyr) <=> ATP + L-tyrosine zwitterion + tRNA(Tyr)  (intracellular)
   Genes: tyrS
   KEGG R02918

22. L-proline:tRNA(Pro) ligase (AMP-forming), EC 6.1.1.15
   H(+) + diphosphate(3-) + AMP + L-prolyl-tRNA(Pro) <=> L-proline + ATP + tRNA(Pro)  (intracellular)
   Genes: proS
   KEGG R03661

Genes: fmt, gltX, ileS, hisS, pheS, pheT, argS, cysS, SAR11_RS03135, glyS, aspS, serS, metG, SAR11_RS04800, alaS, SAR11_RS01050, leuS, thrS, trpS, tyrS, proS, gatB, gatA, gatC